Burkholderia.gladioli_20_model (LanCong07/maize): Aromatic Compound degradation
Organism: Burkholderia gladioli
4 reactions and 2 genes.
The model file names no subsystems; reactions are grouped by the subsystem or pathway that their identifiers have in BiGG, VMH, KEGG or MetaCyc, so a group may be only a fragment of its pathway.

- CoA + 4 H+ + O-Succinylbenzoyl-CoA ⇌ Benzoyl-CoA + Succinyl-CoA in the cytosol. Benzoylsuccinyl-CoA thiolase, no gene assigned. MetaNetX MNXR96324.
- Benzoate + 4 H+ + Succinyl-CoA ⇌ Benzoyl-CoA + Succinate in the cytosol. Succinyl:benzoate CoA transferase, no gene assigned. MetaNetX MNXR104614.
- Benzaldehyde + H2O + NAD+ ⇌ Benzoate + 2 H+ + NADH in the cytosol. Benzaldehyde dehydrogenase (EC 1.2.1.28, 1.2.1.29), encoded by bin2_fa_82. Rhea 11840, 11841; KEGG R01419, R01486; MetaNetX MNXR96365.
- 4-Hydroxybenzaldehyde + H2O + NAD+ ⇌ 4-Hydroxybenzoate + 2 H+ + NADH in the cytosol. 4-hydroxybenzaldehyde dehydrogenase (EC 1.2.1.28, 1.2.1.64), encoded by bin2_fa_13 or bin2_fa_82. Rhea 20305, 20306; KEGG R01293; MetaNetX MNXR105209.

Genes: bin2_fa_82, bin2_fa_13